One subsystem of 553199.9 (emmamglass/PATHGENN), a genome-scale metabolic model of Cutibacterium acnes SK137: 8 reactions and 7 genes.
The model file names no subsystems; reactions are grouped by the subsystem or pathway that their identifiers have in BiGG, VMH, KEGG or MetaCyc, so a group may be only a fragment of its pathway.
The model names genes by KEGG entries, such as hpaz:K756_11830. These are probably homologs, not this organism's own genes.

1. (5-Glutamyl)-peptide:amino-acid 5-glutamyltransferase, EC 2.3.2.2
   R-S-Glutathione + H2O <-> R-S-Cysteinylglycine + L-Glutamate  (cytosol)
   Genes: hpaz:K756_11830

2. Glutathione Gamma-Glutamylaminopeptidase, EC 2.3.2.2, 3.4.19.13
   H2O + GSH <-> L-Glutamate + Cys-Gly  (cytosol)
   Genes: hpaz:K756_11830

3. Glutathione:L-Amino-Acid 5-Glutamyltransferase, EC 2.3.2.2
   L-Amino acid + GSH <-> (5-L-Glutamyl)-L-amino acid + Cys-Gly  (cytosol)
   Genes: hpaz:K756_11830

4. L-cysteinylglycine dipeptidase, EC 3.4.11.1, 3.4.11.2, 3.4.11.23
   H2O + Cys-Gly <-> Glycine + L-Cysteine  (cytosol)
   Genes: pav:TIA2EST22_03510 or pak:HMPREF0675_5043 or pak:HMPREF0675_4665

5. Cytosol Aminopeptidase, EC 3.4.11.1, 3.4.11.2, 3.4.11.23
   H2O + R-S-Cysteinylglycine <-> R-S-Alanine + Glycine  (cytosol)
   Genes: pav:TIA2EST22_03510 or pak:HMPREF0675_5043 or pak:HMPREF0675_4665

6. Isocitrate Dehydrogenase (Nadp+), EC 1.1.1.42
   NADP + Isocitrate -> NADPH + CO2 + 2-Oxoglutarate  (cytosol)
   Genes: pak:HMPREF0675_4792

7. Glutathione Reductase (Nadph), EC 1.6.4.2, 1.8.1.7
   Oxidized glutathione + NADPH + H+ <-> NADP + 2 GSH  (cytosol)
   Genes: llm:llmg_2331

8. S-adenosylmethioninamine:cadaverine 3-aminopropyltransferase, EC 2.5.1.16
   Cadaverine + S-Adenosylmethioninamine <-> Aminopropylcadaverine + H+ + 5-Methylthioadenosine  (cytosol)
   Genes: pig:EGT29_20385

Genes: hpaz:K756_11830, pak:HMPREF0675_4792, llm:llmg_2331, pav:TIA2EST22_03510, pak:HMPREF0675_5043, pak:HMPREF0675_4665, pig:EGT29_20385

Subsystem: Glutathione metabolism